One subsystem of 360115.5 (emmamglass/PATHGENN), a genome-scale metabolic model of Coxiella burnetii RSA 331: 6 reactions and 9 genes.
The model file names no subsystems; reactions are grouped by the subsystem or pathway that their identifiers have in BiGG, VMH, KEGG or MetaCyc, so a group may be only a fragment of its pathway.
The model names genes by KEGG entries, such as tmai:FVE67_06405. These are probably homologs, not this organism's own genes.

1. Undecaprenyl-diphosphate phosphohydrolase, EC 3.6.1.27
   Bactoprenyl diphosphate + H2O => Undecaprenylphosphate + Phosphate + 2 H+  (cytosol)
   Genes: tmai:FVE67_06405 or psed:DM292_00360

2. Udpmurac(Oyl-L-Ala-D-Gamma-Glu-L-Lys-D-Ala-D-Ala):Undecaprenyl-Phosphate Phospho-N-Acetylmuramoyl-Pentapeptide-Transferase, EC 2.7.8.13
   UDPMurAc(oyl-L-Ala-D-gamma-Glu-L-Lys-D-Ala-D-Ala) + Undecaprenylphosphate <=> MurAc(oyl-L-Ala-D-gamma-Glu-L-Lys-D-Ala-D-Ala)-diphospho- undecaprenol + UMP  (cytosol)
   Genes: cbs:COXBURSA331_A0216

3. Udp-N-Acetylmuramoyl-L-Alanyl-Gamma-D-Glutamyl-Meso-2,6-Diaminopimeloyl-D-Alanyl-D-Alanine:Undecaprenyl-Phosphate Phospho-N-Acetylmuramoyl-Pentapeptide-Transferase, EC 2.7.8.13
   Undecaprenylphosphate + UDP-N-acetylmuramoyl-L-alanyl-D-glutamyl-6-carboxy-L-lysyl-D-alanyl- D-alanine <=> UMP + Undecaprenyl-diphospho-N-acetylmuramoyl-L-alanyl-D-glutamyl-meso-2-6-diaminopimeloyl-D-alanyl-D-alanine  (cytosol)
   Genes: cbs:COXBURSA331_A0216

4. Udp-N-Acetyl-D-Glucosamine:Undecaprenyl-Diphospho-N-Acetylmuramoyl-L-Alanyl-Gamma-D-Glutamyl-Meso-2,6-Diaminopimeloyl-D-Alanyl-D-Alanine 4-Beta-N-Acetylglucosaminlytransferase, EC 2.4.1.227
   Undecaprenyl-diphospho-N-acetylmuramoyl-L-alanyl-D-glutamyl-meso-2-6-diaminopimeloyl-D-alanyl-D-alanine + UDP-N-acetylglucosamine <=> Undecaprenyl-diphospho-N-acetylmuramoyl--N-acetylglucosamine-L-ala-D-glu-meso-2-6-diaminopimeloyl-D-ala-D-ala + UDP  (cytosol)
   Genes: lxy:O159_16300 or cbu:CBU_0135

5. Udp-N-Acetyl-D-Glucosamine:N-Acetyl-Alpha-D-Muramyl(Oyl-L-Ala-Gamma-D-Glu-L-Lys-D-Ala-D-Ala)-Diphosphoundecaprenol 4-Beta-N-Acetylglucosaminlytransferase, EC 2.4.1.227
   MurAc(oyl-L-Ala-D-gamma-Glu-L-Lys-D-Ala-D-Ala)-diphospho- undecaprenol + UDP-N-acetylglucosamine <=> Undecaprenyl-diphospho-N-acetylmuramoyl-(N-acetylglucosamine)-L-alanyl-gamma-D-glutamyl-L-lysyl-D-alanyl-D-alanine + UDP  (cytosol)
   Genes: lxy:O159_16300 or cbu:CBU_0135

6. Udp-N-Acetylmuramoyl-L-Alanyl-D-Glutamyl-L-Lysine:Alanyl-D-Alanine Ligase (Adp-Forming), EC 6.3.2.10
   UDP-N-acetylmuramoyl-L-alanyl-D-glutamyl-L-lysine + ATP + Ala-Ala <=> UDP-N-acetylmuramoyl-L-alanyl-D-glutamyl-L-lysyl-D-alanyl-D-alanine + ADP + Phosphate + H+  (cytosol)
   Genes: net:Neut_0908 or cbs:COXBURSA331_A0214 or halk:CUU95_12670 or hmo:HM1_1592

Subsystem: Peptidoglycan biosynthesis